blankName (saracardoso/Metabolic_Models): ROS detoxification
Organism: Homo sapiens
10 reactions and 4 genes.

1. MAR03960, EC 1.15.1.1
   2 H+ + 2 O2- => H2O2 + O2  (cytosol)
   Genes: SOD3 or SOD2 or SOD1
   Evidence: PMID 17603022, 6240978, 7876265 Closed in the default model.

2. MAR03980, EC 1.11.1.6
   2 H2O2 => 2 H2O + O2  (cytosol)
   Genes: CAT
   Evidence: PMID 12054464, 1657986

3. MAR03982, EC 1.11.1.6
   2 H2O2 => 2 H2O + O2  (mitochondria)
   Genes: CAT
   Evidence: PMID 12054464, 1657986

4. MAR04767, EC 2.4.1.95
   bilirubin + bilirubin-bisglucuronoside => 2 bilirubin-monoglucuronoside  (endoplasmic reticulum)

5. MAR06608
   hydroxide => hydroxyl radical  (cytosol) Closed in the default model.

6. MAR08409, EC 1.15.1.1
   2 H+ + 2 O2- => H2O2 + O2  (extracellular)
   Genes: SOD3 Closed in the default model.

7. MAR08410, EC 1.15.1.1
   2 H+ + 2 O2- => H2O2 + O2  (mitochondria)
   Genes: SOD2

8. MAR08413, EC 1.15.1.1
   2 H+ + 2 O2- => H2O2 + O2  (nucleus)
   Genes: SOD1

9. MAR08415, EC 1.15.1.1
   2 H+ + 2 O2- => H2O2 + O2  (peroxisome)
   Genes: SOD1

10. Catalase (MAR12125)
   2 H2O2 => 2 H2O + O2  (endoplasmic reticulum)